One subsystem of Path2Models BMID000000141091, a genome-scale metabolic model of halophilic archaeon DL31: 35 reactions and 58 genes.
The model assigns no subsystems; reactions are grouped by the KEGG pathway of their KEGG reaction, so a group may be only a fragment of its pathway. Arrows are two-way because the pipeline did not curate directions.

reaction | equation | compartment | EC | gene rule | PMID
D-fructose-1,6-bisphosphate D-glyceraldehyde-3-phosphate-lyase (glycerone-phosphate-forming) | D-fructofuranose 1,6-bisphosphate(4-) <=> D-glyceraldehyde 3-phosphate + glycerone phosphate | intracellular | 4.1.2.13 | Halar_0751 or Halar_3168 or MetaCyc_GJDQ_2492_MONOMER | -
D-glyceraldehyde-3-phosphate aldose-ketose-isomerase | glycerone phosphate <=> D-glyceraldehyde 3-phosphate | intracellular | 5.3.1.1 | Halar_3533 or MetaCyc_GJDQ_2866_MONOMER | -
D-glyceraldehyde-3-phosphate:NAD+ oxidoreductase (phosphorylating) | H(+) + NADH(2-) + 3-phosphonato-D-glyceroyl phosphate(4-) <=> D-glyceraldehyde 3-phosphate + NAD(+) + phosphate | intracellular | 1.2.1.12, 1.2.1.13, 1.2.1.59 | Halar_3698 | -
D-glyceraldehyde-3-phosphate:NADP+ oxidoreductase (phosphorylating) | H(+) + 3-phosphonato-D-glyceroyl phosphate(4-) + NADPH <=> NADP(+) + D-glyceraldehyde 3-phosphate + phosphate | intracellular | 1.2.1.13, 1.2.1.59 | Halar_3698 or MetaCyc_GJDQ_3033_MONOMER | -
D-glyceraldehyde-3-phosphate:ferredoxin oxidoreductase | 2 H(+) + 3-phospho-D-glycerate + 2 reduced ferredoxin <=> 2 oxidized ferredoxin + H2O + D-glyceraldehyde 3-phosphate | intracellular | 1.2.7.5, 1.2.7.6 | Halar_1250 or Halar_1665 or Halar_2177 or Halar_2238 or Halar_3117 | -
D-glyceraldehyde 3-phosphate:NADP+ oxidoreductase | H2O + NADP(+) + D-glyceraldehyde 3-phosphate <=> 2 H(+) + 3-phospho-D-glycerate + NADPH | intracellular | 1.2.1.9 | Halar_1250 or Halar_1665 or Halar_2177 or Halar_2238 or Halar_3117 | -
2-Phospho-D-glycerate 2,3-phosphomutase | 3-phospho-D-glycerate <=> 2-phospho-D-glycerate | intracellular | 5.4.2.1, 5.4.2.4 | Halar_3670 or MetaCyc_GJDQ_3005_MONOMER | -
2-phospho-D-glycerate hydro-lyase (phosphoenolpyruvate-forming) | H2O + phosphoenolpyruvate <=> 2-phospho-D-glycerate | intracellular | 4.2.1.11 | Halar_1549 or MetaCyc_GJDQ_839_MONOMER | -
ATP:3-phospho-D-glycerate 1-phosphotransferase | 3-phosphonato-D-glyceroyl phosphate(4-) + ADP <=> 3-phospho-D-glycerate + ATP | intracellular | 2.7.2.3 | Halar_3697 or MetaCyc_GJDQ_3032_MONOMER | -
pyruvate:ferredoxin 2-oxidoreductase (CoA-acetylating) | H(+) + CO(2) + reduced ferredoxin + acetyl-CoA(4-) <=> CoA + oxidized ferredoxin + pyruvate | intracellular | 1.2.7.-, 1.2.7.1 | Halar_1022 or Halar_1057 or Halar_1161 or Halar_2849 or Halar_2850 or Halar_2851 or Halar_2852 | -
pyruvate:thiamin diphosphate acetaldehydetransferase (decarboxylating) | H(+) + H(+) + pyruvate + Thiamine diphosphate <=> CO(2) + 2-Hydroxyethyl-ThPP | intracellular | 1.2.4.1, 2.2.1.6, 4.1.1.1 | Halar_2849 or Halar_2850 or Halar_0315 or Halar_1274 or Halar_1423 or Halar_1424 or Halar_2859 or Halar_1022 or Halar_1057 or Halar_1161 or Halar_2851 or Halar_2852 or MetaCyc_GJDQ_2166_MONOMER or MetaCyc_GJDQ_2167_MONOMER | -
R03270 | H(+) + [Dihydrolipoyllysine-residue acetyltransferase] S-acetyldihydrolipoyllysine + Thiamine diphosphate <=> 2-Hydroxyethyl-ThPP + Enzyme N6-(lipoyl)lysine | intracellular | 1.2.4.1 | Halar_2849 or Halar_2850 or Halar_1022 or Halar_1057 or Halar_1161 or Halar_2851 or Halar_2852 | -
enzyme N6-(dihydrolipoyl)lysine:NAD+ oxidoreductase | H(+) + NADH(2-) + Enzyme N6-(lipoyl)lysine <=> dihydrolipoylprotein + NAD(+) | intracellular | 1.8.1.4 | Halar_1022 or Halar_1057 or Halar_1161 or Halar_2852 or Halar_0852 or Halar_0853 or Halar_3527 or Halar_3528 or Halar_2849 or Halar_2850 or Halar_2851 | -
acetyl-CoA:enzyme N6-(dihydrolipoyl)lysine S-acetyltransferase | dihydrolipoylprotein + acetyl-CoA(4-) <=> CoA + [Dihydrolipoyllysine-residue acetyltransferase] S-acetyldihydrolipoyllysine | intracellular | 2.3.1.12 | Halar_2851 or Halar_1022 or Halar_1057 or Halar_1161 or Halar_2849 or Halar_2850 or Halar_2852 | -
Acetaldehyde:NAD+ oxidoreductase | H2O + acetaldehyde + NAD(+) <=> 2 H(+) + NADH(2-) + acetate | intracellular | 1.17.1.4, 1.2.1.18, 1.2.1.19, 1.2.1.21, 1.2.1.22, 1.2.1.24, 1.2.1.28, 1.2.1.3, 1.2.1.31, 1.2.1.32, 1.2.1.36, 1.2.1.39, 1.2.1.41, 1.2.1.46, 1.2.1.47, 1.2.1.48, 1.2.1.5, 1.2.1.69, 1.2.1.8, 1.5.1.12 | Halar_1036 or MetaCyc_GJDQ_323_MONOMER or MetaCyc_GJDQ_1465_MONOMER or MetaCyc_GJDQ_1681_MONOMER or MetaCyc_GJDQ_2440_MONOMER | -
Acetate:CoA ligase (AMP-forming) | diphosphate(3-) + AMP + acetyl-CoA(4-) <=> CoA + acetate + ATP | intracellular | 6.2.1.1 | Halar_0840 or Halar_2632 or MetaCyc_GJDQ_1943_MONOMER or MetaCyc_GJDQ_125_MONOMER or MetaCyc_GJDQ_1944_MONOMER | -
Acetaldehyde:NADP+ oxidoreductase | H2O + NADP(+) + acetaldehyde <=> 2 H(+) + acetate + NADPH | intracellular | 1.2.1.3, 1.2.1.4, 1.2.1.5 | Halar_1036 | -
Acetate:CoA ligase (ADP-forming) | CoA + acetate + ATP <=> acetyl-CoA(4-) + ADP + phosphate | intracellular | 6.2.1.13 | Halar_0840 or Halar_2632 or MetaCyc_GJDQ_1943_MONOMER | -
(S)-Lactate:NAD+ oxidoreductase | H(+) + NADH(2-) + pyruvate <=> (S)-lactate + NAD(+) | intracellular | 1.1.1.27 | MetaCyc_GJDQ_1588_MONOMER | -
ATP:pyruvate 2-O-phosphotransferase | pyruvate + ATP <=> H(+) + ADP + phosphoenolpyruvate | intracellular | 2.7.1.40 | Halar_3112 or Halar_2170 or Halar_0953 or MetaCyc_GJDQ_2436_MONOMER | -
D-Fructose-1,6-bisphosphate 1-phosphohydrolase | H2O + D-fructofuranose 1,6-bisphosphate(4-) <=> beta-D-fructofuranose 6-phosphate(2-) + phosphate | intracellular | 3.1.3.11 | Halar_0750 or MetaCyc_GJDQ_33_MONOMER | -
alpha-D-Glucose 6-phosphate ketol-isomerase | beta-D-fructofuranose 6-phosphate(2-) <=> alpha-D-glucose 6-phosphate(2-) | intracellular | 5.3.1.9 | Halar_2775 or MetaCyc_GJDQ_2089_MONOMER | -
alpha-D-Glucose 1-phosphate 1,6-phosphomutase | alpha-D-glucose 6-phosphate(2-) <=> alpha-D-glucose 1-phosphate(2-) | intracellular | 5.4.2.10, 5.4.2.2, 5.4.2.5, 5.4.2.6, 5.4.2.8 | Halar_2854 or MetaCyc_GJDQ_2326_MONOMER | -
alpha-D-Glucose 6-phosphate ketol-isomerase | alpha-D-glucose 6-phosphate(2-) <=> beta-D-glucose 6-phosphate(2-) | intracellular | 5.1.3.15, 5.3.1.9 | Halar_2775 | -
D-glucose-6-phosphate aldose-ketose-isomerase | beta-D-fructofuranose 6-phosphate(2-) <=> beta-D-glucose 6-phosphate(2-) | intracellular | 5.3.1.9 | Halar_2775 or MetaCyc_GJDQ_2089_MONOMER | -
ATP:beta-D-glucose 6-phosphotransferase | H(+) + beta-D-glucose 6-phosphate(2-) + ADP <=> beta-D-glucose + ATP | intracellular | 2.7.1.1, 2.7.1.2 | Halar_3113 | -
Polyphosphate:D-glucose 6-phosphotransferase | beta-D-glucose + an oligophosphate <=> an oligophosphate + beta-D-glucose 6-phosphate(2-) | intracellular | 2.7.1.63 | Halar_3113 | -
Polyphosphate:D-glucose 6-phosphotransferase | an oligophosphate + alpha-D-glucose <=> an oligophosphate + alpha-D-glucose 6-phosphate(2-) | intracellular | 2.7.1.63 | Halar_3113 | -
ATP:alpha-D-glucose 6-phosphotransferase | H(+) + alpha-D-glucose 6-phosphate(2-) + ADP <=> ATP + alpha-D-glucose | intracellular | 2.7.1.1, 2.7.1.2 | Halar_3113 | -
alpha-D-Glucose 6-phosphate phosphohydrolase | H2O + alpha-D-glucose 6-phosphate(2-) <=> phosphate + alpha-D-glucose | intracellular | 3.1.3.9 | Halar_3113 | -
ADP:D-glucose 6-phosphotransferase | H(+) + AMP + alpha-D-glucose 6-phosphate(2-) <=> ADP + alpha-D-glucose | intracellular | 2.7.1.147 | Halar_3113 | -
D-glucose 1-epimerase | beta-D-glucose <=> alpha-D-glucose | intracellular | 5.1.3.3 | - | -
ADP:D-glucose 6-phosphotransferase | H(+) + AMP + beta-D-glucose 6-phosphate(2-) <=> beta-D-glucose + ADP | intracellular | 2.7.1.147 | Halar_3113 | -
ATP:D-fructose-6-phosphate 1-phosphotransferase | H(+) + D-fructofuranose 1,6-bisphosphate(4-) + ADP <=> ATP + beta-D-fructofuranose 6-phosphate(2-) | intracellular | 2.7.1.11 | Halar_0750 | -
ADP:D-fructose-6-phosphate 1-phosphotransferase | H(+) + AMP + D-fructofuranose 1,6-bisphosphate(4-) <=> ADP + beta-D-fructofuranose 6-phosphate(2-) | intracellular | 2.7.1.146 | Halar_0750 | -

Genes: Halar_0751, Halar_3168, MetaCyc_GJDQ_2492_MONOMER, Halar_1036, MetaCyc_GJDQ_323_MONOMER, MetaCyc_GJDQ_1465_MONOMER, MetaCyc_GJDQ_1681_MONOMER, MetaCyc_GJDQ_2440_MONOMER, Halar_2849, Halar_2850, Halar_0315, Halar_1274, Halar_1423, Halar_1424, Halar_2859, Halar_1022, Halar_1057, Halar_1161, Halar_2851, Halar_2852, MetaCyc_GJDQ_2166_MONOMER, MetaCyc_GJDQ_2167_MONOMER, Halar_3112, Halar_2170, Halar_0953, MetaCyc_GJDQ_2436_MONOMER, Halar_1549, MetaCyc_GJDQ_839_MONOMER, Halar_3670, MetaCyc_GJDQ_3005_MONOMER, Halar_3533, MetaCyc_GJDQ_2866_MONOMER, Halar_0750, MetaCyc_GJDQ_33_MONOMER, Halar_2775, MetaCyc_GJDQ_2089_MONOMER, Halar_2854, MetaCyc_GJDQ_2326_MONOMER, Halar_3113, Halar_0852, Halar_0853, Halar_3527, Halar_3528, Halar_3697, MetaCyc_GJDQ_3032_MONOMER, Halar_3698, MetaCyc_GJDQ_3033_MONOMER, Halar_1250, Halar_1665, Halar_2177, Halar_2238, Halar_3117, Halar_0840, Halar_2632, MetaCyc_GJDQ_1943_MONOMER, MetaCyc_GJDQ_125_MONOMER, MetaCyc_GJDQ_1944_MONOMER, MetaCyc_GJDQ_1588_MONOMER

Subsystem: Glycolysis / Gluconeogenesis